Transport, periplasmatic in Escherichia coli KTE116 (part 6 of 6)
Subsystem of AGORA2 Escherichia coli KTE116, a genome-scale metabolic model of Escherichia coli KTE116, version 2.01. It holds 1152 reactions.

reaction | equation | compartment | EC | gene rule | PMID
Sb_Y (Intermediate Of M4) diffusion extracellular to periplasm | Sb_Y (Intermediate Of M4) [extracellular space] <-> Sb_Y (Intermediate Of M4) [periplasm] | several | - | - | -
SCH 488128 diffusion extracellular to periplasm | SCH 488128 [extracellular space] <-> SCH 488128 [periplasm] | several | - | - | -
Glucuronate transport in via proton symport SCH 488128, periplasmatic | proton [periplasm] + SCH 488128 [periplasm] -> proton [cytosol] + SCH 488128 [cytosol] | several | - | - | -
SCH 57871 Glucuronide diffusion extracellular to periplasm | SCH 57871 Glucuronide [extracellular space] <-> SCH 57871 Glucuronide [periplasm] | several | - | - | -
Glucuronate transport in via proton symport SCH 57871 Glucuronide, periplasmatic | proton [periplasm] + SCH 57871 Glucuronide [periplasm] -> proton [cytosol] + SCH 57871 Glucuronide [cytosol] | several | - | - | -
beta-glucuronidase reaction product export SCH 57871, periplasmatic | SCH 57871 [cytosol] -> SCH 57871 [periplasm] | several | - | - | -
SCH 57871 diffusion extracellular to periplasm | SCH 57871 [extracellular space] <-> SCH 57871 [periplasm] | several | - | - | -
selenite diffusion extracellular to periplasm | selenite [extracellular space] <-> selenite [periplasm] | several | - | - | -
selenate diffusion extracellular to periplasm | selenate [extracellular space] <-> selenate [periplasm] | several | - | - | -
D-serine diffusion extracellular to periplasm | D-serine [extracellular space] <-> D-serine [periplasm] | several | - | - | -
d_Serine transport via proton symport, periplasmatic | proton [periplasm] + D-serine [periplasm] <-> proton [cytosol] + D-serine [cytosol] | several | - | - | -
L-serine diffusion extracellular to periplasm | L-serine [extracellular space] <-> L-serine [periplasm] | several | - | - | -
Major Facilitator (Mfs) Tcdb:2.A.18.8.1, periplasmatic | proton [periplasm] + L-serine [periplasm] -> proton [cytosol] + L-serine [cytosol] | several | - | - | -
Major Facilitator (Mfs) Tcdb:2.A.1.44.1, periplasmatic | L-serine [periplasm] <-> L-serine [cytosol] | several | - | - | -
Nw 1689 Acyl Glucuronide diffusion extracellular to periplasm | Nw 1689 Acyl Glucuronide [extracellular space] <-> Nw 1689 Acyl Glucuronide [periplasm] | several | - | - | -
Glucuronate transport in via proton symport Nw 1689 Acyl Glucuronide, periplasmatic | proton [periplasm] + Nw 1689 Acyl Glucuronide [periplasm] -> proton [cytosol] + Nw 1689 Acyl Glucuronide [cytosol] | several | - | - | -
beta-glucuronidase reaction product export Nw 1689 (N-Dealkylated Safinamide), periplasmatic | Nw 1689 (N-Dealkylated Safinamide) [cytosol] -> Nw 1689 (N-Dealkylated Safinamide) [periplasm] | several | - | - | -
Nw 1689 (N-Dealkylated Safinamide) diffusion extracellular to periplasm | Nw 1689 (N-Dealkylated Safinamide) [extracellular space] <-> Nw 1689 (N-Dealkylated Safinamide) [periplasm] | several | - | - | -
Sulfathiazole Glucuronide diffusion extracellular to periplasm | Sulfathiazole Glucuronide [extracellular space] <-> Sulfathiazole Glucuronide [periplasm] | several | - | - | -
Glucuronate transport in via proton symport Sulfathiazole Glucuronide, periplasmatic | proton [periplasm] + Sulfathiazole Glucuronide [periplasm] -> proton [cytosol] + Sulfathiazole Glucuronide [cytosol] | several | - | - | -
beta-glucuronidase reaction product export Sulfathiazole, periplasmatic | Sulfathiazole [cytosol] -> Sulfathiazole [periplasm] | several | - | - | -
Sulfathiazole diffusion extracellular to periplasm | Sulfathiazole [extracellular space] <-> Sulfathiazole [periplasm] | several | - | - | -
Siroheme diffusion extracellular to periplasm | Siroheme [extracellular space] <-> Siroheme [periplasm] | several | - | - | -
Siroheme transport via ABC system, periplasmatic | ATP [cytosol] + Water [cytosol] + Siroheme [periplasm] -> ADP [cytosol] + proton [cytosol] + hydrogenphosphate [cytosol] + Siroheme [cytosol] | several | - | - | -
simvastatin-acyl-glucuronide diffusion extracellular to periplasm | simvastatin-acyl-glucuronide [extracellular space] <-> simvastatin-acyl-glucuronide [periplasm] | several | - | - | -
Glucuronate transport in via proton symport simvastatin-acyl-glucuronide, periplasmatic | proton [periplasm] + simvastatin-acyl-glucuronide [periplasm] -> proton [cytosol] + simvastatin-acyl-glucuronide [cytosol] | several | - | - | -
2-Sulfamoylacetylphenol Glucuronide diffusion extracellular to periplasm | 2-Sulfamoylacetylphenol Glucuronide [extracellular space] <-> 2-Sulfamoylacetylphenol Glucuronide [periplasm] | several | - | - | -
Glucuronate transport in via proton symport 2-Sulfamoylacetylphenol Glucuronide, periplasmatic | proton [periplasm] + 2-Sulfamoylacetylphenol Glucuronide [periplasm] -> proton [cytosol] + 2-Sulfamoylacetylphenol Glucuronide [cytosol] | several | - | - | -
beta-glucuronidase reaction product export 2-Sulfamoylacetylphenol, periplasmatic | 2-Sulfamoylacetylphenol [cytosol] -> 2-Sulfamoylacetylphenol [periplasm] | several | - | - | -
2-Sulfamoylacetylphenol diffusion extracellular to periplasm | 2-Sulfamoylacetylphenol [extracellular space] <-> 2-Sulfamoylacetylphenol [periplasm] | several | - | - | -
beta-glucuronidase reaction product export simvastatin dihydroxy acid form, periplasmatic | simvastatin dihydroxy acid form [cytosol] -> simvastatin dihydroxy acid form [periplasm] | several | - | - | -
simvastatin dihydroxy acid form diffusion extracellular to periplasm | simvastatin dihydroxy acid form [extracellular space] <-> simvastatin dihydroxy acid form [periplasm] | several | - | - | -
SN38 glucuronide diffusion extracellular to periplasm | SN38 glucuronide [extracellular space] <-> SN38 glucuronide [periplasm] | several | - | - | -
Glucuronate transport in via proton symport SN38 glucuronide, periplasmatic | proton [periplasm] + SN38 glucuronide [periplasm] -> proton [cytosol] + SN38 glucuronide [cytosol] | several | - | - | -
beta-glucuronidase reaction product export SN-38 (active metabolite of irinotecan), periplasmatic | SN-38 [cytosol] -> SN-38 [periplasm] | several | - | - | -
SN-38 diffusion extracellular to periplasm | SN-38 [extracellular space] <-> SN-38 [periplasm] | several | - | - | -
sulfate diffusion extracellular to periplasm | sulfate [extracellular space] <-> sulfate [periplasm] | several | - | - | -
sulfate transport in via proton symport, periplasmatic | proton [periplasm] + sulfate [periplasm] <-> proton [cytosol] + sulfate [cytosol] | several | - | - | -
sulfate transport via ABC system, periplasmatic | ATP [cytosol] + Water [cytosol] + sulfate [periplasm] -> ADP [cytosol] + proton [cytosol] + hydrogenphosphate [cytosol] + sulfate [cytosol] | several | 3.6.3.25 | - | -
Spermidine diffusion extracellular to periplasm | Spermidine [extracellular space] <-> Spermidine [periplasm] | several | - | - | -
spermidine transport via ABC system, periplasmatic | ATP [cytosol] + Water [cytosol] + Spermidine [periplasm] -> ADP [cytosol] + proton [cytosol] + hydrogenphosphate [cytosol] + Spermidine [cytosol] | several | 3.6.3.31 | - | -
Sulfinpyrazone Glucuronide diffusion extracellular to periplasm | Sulfinpyrazone Glucuronide [extracellular space] <-> Sulfinpyrazone Glucuronide [periplasm] | several | - | - | -
Glucuronate transport in via proton symport Sulfinpyrazone Glucuronide, periplasmatic | proton [periplasm] + Sulfinpyrazone Glucuronide [periplasm] -> proton [cytosol] + Sulfinpyrazone Glucuronide [cytosol] | several | - | - | -
Sulfinpyrazone Sulfone Glucuronide diffusion extracellular to periplasm | Sulfinpyrazone Sulfone Glucuronide [extracellular space] <-> Sulfinpyrazone Sulfone Glucuronide [periplasm] | several | - | - | -
Glucuronate transport in via proton symport Sulfinpyrazone Sulfone Glucuronide, periplasmatic | proton [periplasm] + Sulfinpyrazone Sulfone Glucuronide [periplasm] -> proton [cytosol] + Sulfinpyrazone Sulfone Glucuronide [cytosol] | several | - | - | -
beta-glucuronidase reaction product export Sulfinpyrazone Sulfone, periplasmatic | Sulfinpyrazone Sulfone [cytosol] -> Sulfinpyrazone Sulfone [periplasm] | several | - | - | -
Sulfinpyrazone Sulfone diffusion extracellular to periplasm | Sulfinpyrazone Sulfone [extracellular space] <-> Sulfinpyrazone Sulfone [periplasm] | several | - | - | -
beta-glucuronidase reaction product export Sulfinpyrazone, periplasmatic | Sulfinpyrazone [cytosol] -> Sulfinpyrazone [periplasm] | several | - | - | -
Sulfinpyrazone diffusion extracellular to periplasm | Sulfinpyrazone [extracellular space] <-> Sulfinpyrazone [periplasm] | several | - | - | -
Sitagliptin M3 (Ether Glucuronide Conjugate Of A Hydroxylated Derivative) diffusion extracellular to periplasm | Sitagliptin M3 (Ether Glucuronide Conjugate Of A Hydroxylated Derivative) [extracellular space] <-> Sitagliptin M3 (Ether Glucuronide Conjugate Of A Hydroxylated Derivative) [periplasm] | several | - | - | -
Glucuronate transport in via proton symport Sitagliptin M3 (Ether Glucuronide Conjugate Of A Hydroxylated Derivative), periplasm... <Preview truncated at 128 characters> | proton [periplasm] + Sitagliptin M3 (Ether Glucuronide Conjugate Of A Hydroxylated Derivative) [periplasm] -> proton [cytosol] + Sitagliptin M3 (Ether Glucuronide Conjugate Of A Hydroxylated Derivative) [cytosol] | several | - | - | -
Sitagliptin M4 (N-Carbomyl Glucuronide Conjugate) diffusion extracellular to periplasm | Sitagliptin M4 (N-Carbomyl Glucuronide Conjugate) [extracellular space] <-> Sitagliptin M4 (N-Carbomyl Glucuronide Conjugate) [periplasm] | several | - | - | -
Glucuronate transport in via proton symport Sitagliptin M4 (N-Carbomyl Glucuronide Conjugate), periplasmatic | proton [periplasm] + Sitagliptin M4 (N-Carbomyl Glucuronide Conjugate) [periplasm] -> proton [cytosol] + Sitagliptin M4 (N-Carbomyl Glucuronide Conjugate) [cytosol] | several | - | - | -
beta-glucuronidase reaction product export Sitagliptin, periplasmatic | Sitagliptin [cytosol] -> Sitagliptin [periplasm] | several | - | - | -
Sitagliptin diffusion extracellular to periplasm | Sitagliptin [extracellular space] <-> Sitagliptin [periplasm] | several | - | - | -
Sucrose diffusion extracellular to periplasm | Sucrose [extracellular space] <-> Sucrose [periplasm] | several | - | - | -
sucrose transport via PEP:Pyr PTS, periplasmatic | Phosphoenolpyruvate [cytosol] + Sucrose [periplasm] -> Pyruvate [cytosol] + Sucrose 6-phosphate [cytosol] | several | - | - | -
sulfoacetate diffusion extracellular to periplasm | sulfoacetate [extracellular space] <-> sulfoacetate [periplasm] | several | - | - | -
sulfoacetate transport via ABC system, periplasmatic | ATP [cytosol] + Water [cytosol] + sulfoacetate [periplasm] -> ADP [cytosol] + proton [cytosol] + hydrogenphosphate [cytosol] + sulfoacetate [cytosol] | several | - | - | -
S-4-Hydroxywarfarin Glucuronate diffusion extracellular to periplasm | S-4-Hydroxywarfarin Glucuronate [extracellular space] <-> S-4-Hydroxywarfarin Glucuronate [periplasm] | several | - | - | -
Glucuronate transport in via proton symport S-4-Hydroxywarfarin Glucuronate, periplasmatic | S-4-Hydroxywarfarin Glucuronate [periplasm] + proton [periplasm] -> S-4-Hydroxywarfarin Glucuronate [cytosol] + proton [cytosol] | several | - | - | -
beta-glucuronidase reaction product export S-4-Hydroxywarfarin, periplasmatic | S-4-Hydroxywarfarin [cytosol] -> S-4-Hydroxywarfarin [periplasm] | several | - | - | -
S-4-Hydroxywarfarin diffusion extracellular to periplasm | S-4-Hydroxywarfarin [extracellular space] <-> S-4-Hydroxywarfarin [periplasm] | several | - | - | -
S-6-Hydroxywarfarin Glucuronate diffusion extracellular to periplasm | S-6-Hydroxywarfarin Glucuronate [extracellular space] <-> S-6-Hydroxywarfarin Glucuronate [periplasm] | several | - | - | -
Glucuronate transport in via proton symport S-6-Hydroxywarfarin Glucuronate, periplasmatic | S-6-Hydroxywarfarin Glucuronate [periplasm] + proton [periplasm] -> S-6-Hydroxywarfarin Glucuronate [cytosol] + proton [cytosol] | several | - | - | -
beta-glucuronidase reaction product export S-6-Hydroxywarfarin, periplasmatic | S-6-Hydroxywarfarin [cytosol] -> S-6-Hydroxywarfarin [periplasm] | several | - | - | -
S-6-Hydroxywarfarin diffusion extracellular to periplasm | S-6-Hydroxywarfarin [extracellular space] <-> S-6-Hydroxywarfarin [periplasm] | several | - | - | -
D-Tagaturonate diffusion extracellular to periplasm | D-Tagaturonate [extracellular space] <-> D-Tagaturonate [periplasm] | several | - | - | -
D-Tagaturonate transport via ABC system, periplasmatic | ATP [cytosol] + Water [cytosol] + D-Tagaturonate [periplasm] -> ADP [cytosol] + proton [cytosol] + hydrogenphosphate [cytosol] + D-Tagaturonate [cytosol] | several | - | - | -
N-(2-Methyl-3-Chlorophenyl)-Anthranilic Acid diffusion extracellular to periplasm | N-(2-Methyl-3-Chlorophenyl)-Anthranilic Acid [extracellular space] <-> N-(2-Methyl-3-Chlorophenyl)-Anthranilic Acid [periplasm] | several | - | - | -
Glucuronate transport in via proton symport N-(2-Methyl-3-Chlorophenyl)-Anthranilic Acid, periplasmatic | proton [periplasm] + N-(2-Methyl-3-Chlorophenyl)-Anthranilic Acid [periplasm] -> proton [cytosol] + N-(2-Methyl-3-Chlorophenyl)-Anthranilic Acid [cytosol] | several | - | - | -
Taurine diffusion extracellular to periplasm | Taurine [extracellular space] <-> Taurine [periplasm] | several | - | - | -
taurine transport via ABC system, periplasmatic | ATP [cytosol] + Water [cytosol] + Taurine [periplasm] -> ADP [cytosol] + proton [cytosol] + hydrogenphosphate [cytosol] + Taurine [cytosol] | several | 3.6.3.36 | - | -
Taurocholate diffusion extracellular to periplasm | taurocholate [extracellular space] <-> taurocholate [periplasm] | several | - | - | -
taurochenodeoxycholate diffusion extracellular to periplasm | taurochenodeoxycholate [extracellular space] <-> taurochenodeoxycholate [periplasm] | several | - | - | -
Taurodeoxycholic acid diffusion extracellular to periplasm | Taurodeoxycholic acid [extracellular space] <-> Taurodeoxycholic acid [periplasm] | several | - | - | -
Troglitazone Glucuronide diffusion extracellular to periplasm | Troglitazone Glucuronide [extracellular space] <-> Troglitazone Glucuronide [periplasm] | several | - | - | -
Glucuronate transport in via proton symport Troglitazone Glucuronide, periplasmatic | proton [periplasm] + Troglitazone Glucuronide [periplasm] -> proton [cytosol] + Troglitazone Glucuronide [cytosol] | several | - | - | -
beta-glucuronidase reaction product export Troglitazone, periplasmatic | Troglitazone [cytosol] -> Troglitazone [periplasm] | several | - | - | -
Troglitazone diffusion extracellular to periplasm | Troglitazone [extracellular space] <-> Troglitazone [periplasm] | several | - | - | -
Tetrahydrofolate secretion, periplasmatic | 5,6,7,8-Tetrahydrofolate [cytosol] -> 5,6,7,8-Tetrahydrofolate [periplasm] | several | - | - | -
5,6,7,8-Tetrahydrofolate diffusion extracellular to periplasm | 5,6,7,8-Tetrahydrofolate [extracellular space] <-> 5,6,7,8-Tetrahydrofolate [periplasm] | several | - | - | -
Thiamin diffusion extracellular to periplasm | Thiamin [extracellular space] <-> Thiamin [periplasm] | several | - | - | -
thiamine transport via ABC system, periplasmatic | ATP [cytosol] + Water [cytosol] + Thiamin [periplasm] -> ADP [cytosol] + proton [cytosol] + hydrogenphosphate [cytosol] + Thiamin [cytosol] | several | - | - | -
Thiamine export via diffusion, periplasmatic | Thiamin [cytosol] -> Thiamin [periplasm] | several | - | - | -
L-threonine diffusion extracellular to periplasm | L-threonine [extracellular space] <-> L-threonine [periplasm] | several | - | - | -
L-threonine reversible transport via proton symport, periplasmatic | proton [periplasm] + L-threonine [periplasm] <-> proton [cytosol] + L-threonine [cytosol] | several | - | - | -
beta-glucuronidase reaction product export thiomethyl-sulphoxide-conjugate-acetaminophen, periplasmatic | thiomethyl-sulphoxide-conjugate-acetaminophen [cytosol] -> thiomethyl-sulphoxide-conjugate-acetaminophen [periplasm] | several | - | - | -
thiomethyl-sulphoxide-conjugate-acetaminophen diffusion extracellular to periplasm | thiomethyl-sulphoxide-conjugate-acetaminophen [extracellular space] <-> thiomethyl-sulphoxide-conjugate-acetaminophen [periplasm] | several | - | - | -
Thymidine diffusion extracellular to periplasm | Thymidine [extracellular space] <-> Thymidine [periplasm] | several | - | - | -
Thymidine Transport in via Proton Symport Reversible, periplasmatic | proton [periplasm] + Thymidine [periplasm] <-> proton [cytosol] + Thymidine [cytosol] | several | - | - | -
Thymidine Transport in via Sodium Symport, periplasmatic | Sodium [periplasm] + Thymidine [periplasm] -> Sodium [cytosol] + Thymidine [cytosol] | several | - | - | -
beta-glucuronidase reaction product export Tolfenamic Acid 1A, periplasmatic | Tolfenamic Acid 1A [cytosol] -> Tolfenamic Acid 1A [periplasm] | several | - | - | -
Tolfenamic Acid 1A diffusion extracellular to periplasm | Tolfenamic Acid 1A [extracellular space] <-> Tolfenamic Acid 1A [periplasm] | several | - | - | -
beta-glucuronidase reaction product export Tolfenamic Acid 1B, periplasmatic | Tolfenamic Acid 1B [cytosol] -> Tolfenamic Acid 1B [periplasm] | several | - | - | -
Tolfenamic Acid 1B diffusion extracellular to periplasm | Tolfenamic Acid 1B [extracellular space] <-> Tolfenamic Acid 1B [periplasm] | several | - | - | -
beta-glucuronidase reaction product export Tolfenamic Acid 1X, periplasmatic | Tolfenamic Acid 1X [cytosol] -> Tolfenamic Acid 1X [periplasm] | several | - | - | -
Tolfenamic Acid 1X diffusion extracellular to periplasm | Tolfenamic Acid 1X [extracellular space] <-> Tolfenamic Acid 1X [periplasm] | several | - | - | -
beta-glucuronidase reaction product export Tolfenamic Acid 2A, periplasmatic | Tolfenamic Acid 2A [cytosol] -> Tolfenamic Acid 2A [periplasm] | several | - | - | -
Tolfenamic Acid 2A diffusion extracellular to periplasm | Tolfenamic Acid 2A [extracellular space] <-> Tolfenamic Acid 2A [periplasm] | several | - | - | -
beta-glucuronidase reaction product export Tolfenamic Acid 2, periplasmatic | Tolfenamic Acid 2 [cytosol] -> Tolfenamic Acid 2 [periplasm] | several | - | - | -
Tolfenamic Acid 2 diffusion extracellular to periplasm | Tolfenamic Acid 2 [extracellular space] <-> Tolfenamic Acid 2 [periplasm] | several | - | - | -
beta-glucuronidase reaction product export Tolfenamic Acid 3, periplasmatic | Tolfenamic Acid 3 [cytosol] -> Tolfenamic Acid 3 [periplasm] | several | - | - | -
Tolfenamic Acid 3 diffusion extracellular to periplasm | Tolfenamic Acid 3 [extracellular space] <-> Tolfenamic Acid 3 [periplasm] | several | - | - | -
beta-glucuronidase reaction product export Tolfenamic Acid 4, periplasmatic | Tolfenamic Acid 4 [cytosol] -> Tolfenamic Acid 4 [periplasm] | several | - | - | -
Tolfenamic Acid 4 diffusion extracellular to periplasm | Tolfenamic Acid 4 [extracellular space] <-> Tolfenamic Acid 4 [periplasm] | several | - | - | -
N-(2-Hydroxymethyl-3-Chlorophenyl)-Anthranilic Acid  diffusion extracellular to periplasm | N-(2-Hydroxymethyl-3-Chlorophenyl)-Anthranilic Acid [extracellular space] <-> N-(2-Hydroxymethyl-3-Chlorophenyl)-Anthranilic Acid [periplasm] | several | - | - | -
Glucuronate transport in via proton symport N-(2-Hydroxymethyl-3-Chlorophenyl)-Anthranilic Acid, periplasmatic | proton [periplasm] + N-(2-Hydroxymethyl-3-Chlorophenyl)-Anthranilic Acid [periplasm] -> proton [cytosol] + N-(2-Hydroxymethyl-3-Chlorophenyl)-Anthranilic Acid [cytosol] | several | - | - | -
N-(2-Hydroxymethyl-3-Chloro-4-Hydroxyphenyl)-Anthranilic Acid  diffusion extracellular to periplasm | N-(2-Hydroxymethyl-3-Chloro-4-Hydroxyphenyl)-Anthranilic Acid [extracellular space] <-> N-(2-Hydroxymethyl-3-Chloro-4-Hydroxyphenyl)-Anthranilic Acid [periplasm] | several | - | - | -
Glucuronate transport in via proton symport N-(2-Hydroxymethyl-3-Chloro-4-Hydroxyphenyl)-Anthranilic Acid, periplasmatic | proton [periplasm] + N-(2-Hydroxymethyl-3-Chloro-4-Hydroxyphenyl)-Anthranilic Acid [periplasm] -> proton [cytosol] + N-(2-Hydroxymethyl-3-Chloro-4-Hydroxyphenyl)-Anthranilic Acid [cytosol] | several | - | - | -
N-(2-Formyl-3-Chlorophenyl) Anthranilic Acid  diffusion extracellular to periplasm | N-(2-Formyl-3-Chlorophenyl) Anthranilic Acid [extracellular space] <-> N-(2-Formyl-3-Chlorophenyl) Anthranilic Acid [periplasm] | several | - | - | -
Glucuronate transport in via proton symport N-(2-Formyl-3-Chlorophenyl) Anthranilic Acid, periplasmatic | proton [periplasm] + N-(2-Formyl-3-Chlorophenyl) Anthranilic Acid [periplasm] -> proton [cytosol] + N-(2-Formyl-3-Chlorophenyl) Anthranilic Acid [cytosol] | several | - | - | -
Tolfenamic Acid M4A diffusion extracellular to periplasm | Tolfenamic Acid M4A [extracellular space] <-> Tolfenamic Acid M4A [periplasm] | several | - | - | -
Glucuronate transport in via proton symport Tolfenamic Acid M4A, periplasmatic | proton [periplasm] + Tolfenamic Acid M4A [periplasm] -> proton [cytosol] + Tolfenamic Acid M4A [cytosol] | several | - | - | -
N-(2-Methyl-3- Chloro-4-Hydroxyphenyl)-Anthranilic Acid  diffusion extracellular to periplasm | N-(2-Methyl-3- Chloro-4-Hydroxyphenyl)-Anthranilic Acid [extracellular space] <-> N-(2-Methyl-3- Chloro-4-Hydroxyphenyl)-Anthranilic Acid [periplasm] | several | - | - | -
Glucuronate transport in via proton symport N-(2-Methyl-3- Chloro-4-Hydroxyphenyl)-Anthranilic Acid, periplasmatic | proton [periplasm] + N-(2-Methyl-3- Chloro-4-Hydroxyphenyl)-Anthranilic Acid [periplasm] -> proton [cytosol] + N-(2-Methyl-3- Chloro-4-Hydroxyphenyl)-Anthranilic Acid [cytosol] | several | - | - | -
Tolfenamic Acid M5A diffusion extracellular to periplasm | Tolfenamic Acid M5A [extracellular space] <-> Tolfenamic Acid M5A [periplasm] | several | - | - | -
Glucuronate transport in via proton symport Tolfenamic Acid M5A, periplasmatic | proton [periplasm] + Tolfenamic Acid M5A [periplasm] -> proton [cytosol] + Tolfenamic Acid M5A [cytosol] | several | - | - | -
Tolfenamic Acid M5B diffusion extracellular to periplasm | Tolfenamic Acid M5B [extracellular space] <-> Tolfenamic Acid M5B [periplasm] | several | - | - | -
Glucuronate transport in via proton symport Tolfenamic Acid M5B, periplasmatic | proton [periplasm] + Tolfenamic Acid M5B [periplasm] -> proton [cytosol] + Tolfenamic Acid M5B [cytosol] | several | - | - | -
N-(2-Methyl-3-Chloro-5-Hydroxyphenyl)-Anthranilic Acid  diffusion extracellular to periplasm | N-(2-Methyl-3-Chloro-5-Hydroxyphenyl)-Anthranilic Acid [extracellular space] <-> N-(2-Methyl-3-Chloro-5-Hydroxyphenyl)-Anthranilic Acid [periplasm] | several | - | - | -
Glucuronate transport in via proton symport N-(2-Methyl-3-Chloro-5-Hydroxyphenyl)-Anthranilic Acid, periplasmatic | proton [periplasm] + N-(2-Methyl-3-Chloro-5-Hydroxyphenyl)-Anthranilic Acid [periplasm] -> proton [cytosol] + N-(2-Methyl-3-Chloro-5-Hydroxyphenyl)-Anthranilic Acid [cytosol] | several | - | - | -
beta-glucuronidase reaction product export N-(2-Methyl-3-Chloro-5-Hydroxyphenyl)-Anthranilic Acid, periplasmatic | N-(2-Methyl-3-Chloro-5-Hydroxyphenyl)-Anthranilic Acid [cytosol] -> N-(2-Methyl-3-Chloro-5-Hydroxyphenyl)-Anthranilic Acid [periplasm] | several | - | - | -
N-(2-Carboxy-3-Chlorophenyl)-Anthranilic Acid  diffusion extracellular to periplasm | N-(2-Carboxy-3-Chlorophenyl)-Anthranilic Acid [extracellular space] <-> N-(2-Carboxy-3-Chlorophenyl)-Anthranilic Acid [periplasm] | several | - | - | -
Glucuronate transport in via proton symport N-(2-Carboxy-3-Chlorophenyl)-Anthranilic Acid, periplasmatic | proton [periplasm] + N-(2-Carboxy-3-Chlorophenyl)-Anthranilic Acid [periplasm] -> proton [cytosol] + N-(2-Carboxy-3-Chlorophenyl)-Anthranilic Acid [cytosol] | several | - | - | -
N-(2-Methyl-3-Chloro-4-Metoxyphenyl)-Anthranilic Acid  diffusion extracellular to periplasm | N-(2-Methyl-3-Chloro-4-Metoxyphenyl)-Anthranilic Acid [extracellular space] <-> N-(2-Methyl-3-Chloro-4-Metoxyphenyl)-Anthranilic Acid [periplasm] | several | - | - | -
Glucuronate transport in via proton symport N-(2-Methyl-3-Chloro-4-Metoxyphenyl)-Anthranilic Acid, periplasmatic | proton [periplasm] + N-(2-Methyl-3-Chloro-4-Metoxyphenyl)-Anthranilic Acid [periplasm] -> proton [cytosol] + N-(2-Methyl-3-Chloro-4-Metoxyphenyl)-Anthranilic Acid [cytosol] | several | - | - | -
beta-glucuronidase reaction product export Tolfenamic Acid, periplasmatic | Tolfenamic Acid [cytosol] -> Tolfenamic Acid [periplasm] | several | - | - | -
Tolfenamic Acid diffusion extracellular to periplasm | Tolfenamic Acid [extracellular space] <-> Tolfenamic Acid [periplasm] | several | - | - | -
Telmisartan Glucuronide diffusion extracellular to periplasm | Telmisartan Glucuronide [extracellular space] <-> Telmisartan Glucuronide [periplasm] | several | - | - | -
Glucuronate transport in via proton symport Telmisartan Glucuronide, periplasmatic | proton [periplasm] + Telmisartan Glucuronide [periplasm] -> proton [cytosol] + Telmisartan Glucuronide [cytosol] | several | - | - | -
beta-glucuronidase reaction product export Telmisartan, periplasmatic | Telmisartan [cytosol] -> Telmisartan [periplasm] | several | - | - | -
Telmisartan diffusion extracellular to periplasm | Telmisartan [extracellular space] <-> Telmisartan [periplasm] | several | - | - | -
beta-glucuronidase reaction product export thiomethyl-conjugate-acetaminophen, periplasmatic | thiomethyl-conjugate-acetaminophen [cytosol] -> thiomethyl-conjugate-acetaminophen [periplasm] | several | - | - | -
thiomethyl-conjugate-acetaminophen diffusion extracellular to periplasm | thiomethyl-conjugate-acetaminophen [extracellular space] <-> thiomethyl-conjugate-acetaminophen [periplasm] | several | - | - | -
Trimethylamine N-oxide diffusion extracellular to periplasm | Trimethylamine N-oxide [extracellular space] <-> Trimethylamine N-oxide [periplasm] | several | - | - | -
trimethylamine diffusion extracellular to periplasm | trimethylamine [extracellular space] <-> trimethylamine [periplasm] | several | - | - | -
Tolcapone N-Acetyl Amino Glucuronide diffusion extracellular to periplasm | Tolcapone N-Acetyl Amino Glucuronide [extracellular space] <-> Tolcapone N-Acetyl Amino Glucuronide [periplasm] | several | - | - | -
Glucuronate transport in via proton symport Tolcapone N-Acetyl Amino Glucuronide, periplasmatic | proton [periplasm] + Tolcapone N-Acetyl Amino Glucuronide [periplasm] -> proton [cytosol] + Tolcapone N-Acetyl Amino Glucuronide [cytosol] | several | - | - | -
beta-glucuronidase reaction product export Tolcapone N-Acetyl Amino Metabolite, periplasmatic | Tolcapone N-Acetyl Amino Metabolite [cytosol] -> Tolcapone N-Acetyl Amino Metabolite [periplasm] | several | - | - | -
Tolcapone N-Acetyl Amino Metabolite diffusion extracellular to periplasm | Tolcapone N-Acetyl Amino Metabolite [extracellular space] <-> Tolcapone N-Acetyl Amino Metabolite [periplasm] | several | - | - | -
Tolcapone Amine Glucuronide diffusion extracellular to periplasm | Tolcapone Amine Glucuronide [extracellular space] <-> Tolcapone Amine Glucuronide [periplasm] | several | - | - | -
Glucuronate transport in via proton symport Tolcapone Amine Glucuronide, periplasmatic | proton [periplasm] + Tolcapone Amine Glucuronide [periplasm] -> proton [cytosol] + Tolcapone Amine Glucuronide [cytosol] | several | - | - | -
beta-glucuronidase reaction product export Tolcapone Amine Derivative, periplasmatic | Tolcapone Amine Derivative [cytosol] -> Tolcapone Amine Derivative [periplasm] | several | - | - | -
Tolcapone Amine Derivative diffusion extracellular to periplasm | Tolcapone Amine Derivative [extracellular space] <-> Tolcapone Amine Derivative [periplasm] | several | - | - | -
Tolcapone 3-Beta-D-Glucuronide diffusion extracellular to periplasm | Tolcapone 3-Beta-D-Glucuronide [extracellular space] <-> Tolcapone 3-Beta-D-Glucuronide [periplasm] | several | - | - | -
Glucuronate transport in via proton symport Tolcapone 3-Beta-D-Glucuronide, periplasmatic | proton [periplasm] + Tolcapone 3-Beta-D-Glucuronide [periplasm] -> proton [cytosol] + Tolcapone 3-Beta-D-Glucuronide [cytosol] | several | - | - | -
beta-glucuronidase reaction product export Tolcapone?Ñ?è, periplasmatic | Tolcapone [cytosol] -> Tolcapone [periplasm] | several | - | - | -
Tolcapone?Ñ?è diffusion extracellular to periplasm | Tolcapone [extracellular space] <-> Tolcapone [periplasm] | several | - | - | -
beta-glucuronidase reaction product export Tempol Hydroxylamine, periplasmatic | Tempol Hydroxylamine [cytosol] -> Tempol Hydroxylamine [periplasm] | several | - | - | -
Tempol Hydroxylamine diffusion extracellular to periplasm | Tempol Hydroxylamine [extracellular space] <-> Tempol Hydroxylamine [periplasm] | several | - | - | -
Tempol 1-O-Glucuronide And 4-O-Glucoside diffusion extracellular to periplasm | Tempol 1-O-Glucuronide And 4-O-Glucoside [extracellular space] <-> Tempol 1-O-Glucuronide And 4-O-Glucoside [periplasm] | several | - | - | -
Glucuronate transport in via proton symport Tempol 1-O-Glucuronide And 4-O-Glucoside, periplasmatic | proton [periplasm] + Tempol 1-O-Glucuronide And 4-O-Glucoside [periplasm] -> proton [cytosol] + Tempol 1-O-Glucuronide And 4-O-Glucoside [cytosol] | several | - | - | -
Tempol 4-O-Glucuronide diffusion extracellular to periplasm | Tempol 4-O-Glucuronide [extracellular space] <-> Tempol 4-O-Glucuronide [periplasm] | several | - | - | -
Glucuronate transport in via proton symport Tempol 4-O-Glucuronide, periplasmatic | proton [periplasm] + Tempol 4-O-Glucuronide [periplasm] -> proton [cytosol] + Tempol 4-O-Glucuronide [cytosol] | several | - | - | -
beta-glucuronidase reaction product export Tempol 4-O-Glucoside, periplasmatic | Tempol 4-O-Glucoside [cytosol] -> Tempol 4-O-Glucoside [periplasm] | several | - | - | -
Tempol 4-O-Glucoside diffusion extracellular to periplasm | Tempol 4-O-Glucoside [extracellular space] <-> Tempol 4-O-Glucoside [periplasm] | several | - | - | -
Trehalose diffusion extracellular to periplasm | Trehalose [extracellular space] <-> Trehalose [periplasm] | several | - | - | -
trehalose transport via PEP:Pyr PTS, periplasmatic | Phosphoenolpyruvate [cytosol] + Trehalose [periplasm] -> Pyruvate [cytosol] + alpha,alpha-Trehalose 6-phosphate [cytosol] | several | 2.7.1.69 | - | -
L-tryptophan diffusion extracellular to periplasm | L-tryptophan [extracellular space] <-> L-tryptophan [periplasm] | several | - | - | -
L-tryptophan reversible transport via proton symport, periplasmatic | proton [periplasm] + L-tryptophan [periplasm] <-> proton [cytosol] + L-tryptophan [cytosol] | several | - | - | -
thiomethyl-sulphoxide-acetaminophen-glucuronide diffusion extracellular to periplasm | thiomethyl-sulphoxide-acetaminophen-glucuronide [extracellular space] <-> thiomethyl-sulphoxide-acetaminophen-glucuronide [periplasm] | several | - | - | -
Glucuronate transport in via proton symport thiomethyl-sulphoxide-acetaminophen-glucuronide, periplasmatic | proton [periplasm] + thiomethyl-sulphoxide-acetaminophen-glucuronide [periplasm] -> proton [cytosol] + thiomethyl-sulphoxide-acetaminophen-glucuronide [cytosol] | several | - | - | -
thiosulfate(2-) diffusion extracellular to periplasm | thiosulfate(2-) [extracellular space] <-> thiosulfate(2-) [periplasm] | several | - | - | -
thiosulfate transport via ABC system, periplasmatic | ATP [cytosol] + Water [cytosol] + thiosulfate(2-) [periplasm] -> ADP [cytosol] + proton [cytosol] + hydrogenphosphate [cytosol] + thiosulfate(2-) [cytosol] | several | 3.6.3.25 | - | -
tetradecanoate (n-C14:0) diffusion extracellular to periplasm | tetradecanoate (n-C14:0) [extracellular space] <-> tetradecanoate (n-C14:0) [periplasm] | several | - | - | -
Tetradecanoate transport via proton symport, periplasmatic | proton [periplasm] + tetradecanoate (n-C14:0) [periplasm] -> proton [cytosol] + tetradecanoate (n-C14:0) [cytosol] | several | - | - | -
L-tyrosine diffusion extracellular to periplasm | L-tyrosine [extracellular space] <-> L-tyrosine [periplasm] | several | - | - | -
L-tyrosine reversible transport via proton symport, periplasmatic | proton [periplasm] + L-tyrosine [periplasm] <-> proton [cytosol] + L-tyrosine [cytosol] | several | - | - | -
uracil diffusion extracellular to periplasm | uracil [extracellular space] <-> uracil [periplasm] | several | - | - | -
uracil transport in via proton symport, periplasmatic | proton [periplasm] + uracil [periplasm] -> proton [cytosol] + uracil [cytosol] | several | - | - | -
Uridine diffusion extracellular to periplasm | Uridine [extracellular space] <-> Uridine [periplasm] | several | - | - | -
Uridine Transport in via Proton Symport Reversible, periplasmatic | proton [periplasm] + Uridine [periplasm] <-> proton [cytosol] + Uridine [cytosol] | several | - | - | -
Uridine Transport in via Sodium Symport, periplasmatic | Sodium [periplasm] + Uridine [periplasm] -> Sodium [cytosol] + Uridine [cytosol] | several | - | - | -
L-valine diffusion extracellular to periplasm | L-valine [extracellular space] <-> L-valine [periplasm] | several | - | - | -
L-valine transport via ABC system, periplasmatic | ATP [cytosol] + Water [cytosol] + L-valine [periplasm] -> ADP [cytosol] + proton [cytosol] + hydrogenphosphate [cytosol] + L-valine [cytosol] | several | - | - | -
L-valine reversible transport via proton symport, periplasmatic | proton [periplasm] + L-valine [periplasm] <-> proton [cytosol] + L-valine [cytosol] | several | - | - | -
Xanthine diffusion extracellular to periplasm | Xanthine [extracellular space] <-> Xanthine [periplasm] | several | - | - | -
xanthine transport in via proton symport, periplasmatic | proton [periplasm] + Xanthine [periplasm] -> proton [cytosol] + Xanthine [cytosol] | several | - | - | -
aldehydo-D-xylose diffusion extracellular to periplasm | aldehydo-D-xylose [extracellular space] <-> aldehydo-D-xylose [periplasm] | several | - | - | -
D-xylose transport via ABC system, periplasmatic | ATP [cytosol] + Water [cytosol] + aldehydo-D-xylose [periplasm] -> ADP [cytosol] + proton [cytosol] + hydrogenphosphate [cytosol] + aldehydo-D-xylose [cytosol] | several | - | - | -
D-Xylose Reversible Transport, periplasmatic | aldehydo-D-xylose [periplasm] <-> aldehydo-D-xylose [cytosol] | several | - | - | -
Zinc diffusion extracellular to periplasm | Zinc [extracellular space] <-> Zinc [periplasm] | several | - | - | -
zinc transport via ABC system, periplasmatic | ATP [cytosol] + Water [cytosol] + Zinc [periplasm] -> ADP [cytosol] + proton [cytosol] + hydrogenphosphate [cytosol] + Zinc [cytosol] | several | 3.6.3.5 | - | -